One subsystem of AGORA2 Escherichia coli 95 0183, a genome-scale metabolic model of Escherichia coli 95 0183, version 2.01: 18 reactions and 25 genes.

1. 5-Hydroxy-L-Tryptophan Decarboxy-Lyase, EC 4.1.1.28
   5-hydroxy-L-tryptophan + H+ → CO2 + Serotonin  (cytosol)
   Genes: WP_001005582.1 or EC950183_RS02315
   MetaNetX MNXR95078

2. 5-Hydroxykynurenamine Decarboxy-Lyase, EC 4.1.1.28
   5-hydroxykynurenine + H+ → 5-Hydroxykynurenamine + CO2  (cytosol)
   Genes: WP_001005582.1 or EC950183_RS02315
   MetaNetX MNXR279

3. Acetyl Coenzyme A C-Acetyltransferase, EC 2.3.1.9
   2 Acetyl-CoA ⇌ Acetoacetyl-CoA + CoA  (cytosol)
   Genes: (EC950183_RS10635 or EC950183_RS02880) or (EC950183_RS08180 or WP_000656027.1 or EC950183_RS10635 or EC950183_RS02880)
   Rhea 21039; KEGG R00238; MetaNetX MNXR95194

4. anthranilate synthase, EC 4.1.3.27
   chorismate + L-glutamine → anthranilate + L-glutamate + H+ + Pyruvate  (cytosol)
   Genes: 1005406.3.1974_2_5.peg or 1005406.3.1975_1.peg
   MetaNetX MNXR32743

5. anthranilate phosphoribosyltransferase, EC 2.4.2.18
   anthranilate + 5-Phospho-alpha-D-ribose 1-diphosphate → Diphosphate + N-(5-Phospho-D-ribosyl)anthranilate  (cytosol)
   Genes: 1005406.3.1974_2_5.peg
   MetaNetX MNXR68365

6. phosphoribosylanthranilate isomerase, EC 5.3.1.24
   N-(5-Phospho-D-ribosyl)anthranilate ⇌ 1-(2-Carboxyphenylamino)-1-deoxy-D-ribulose 5-phosphate  (cytosol)
   Genes: 1005406.3.1973_9_6.peg
   MetaNetX MNXR4422

7. indole-3-glycerol-phosphate synthase, EC 4.1.1.48
   1-(2-Carboxyphenylamino)-1-deoxy-D-ribulose 5-phosphate + H+ → C-(3-Indolyl)-glycerol 3-phosphate + CO2 + H2O  (cytosol)
   Genes: 1005406.3.1973_9_6.peg
   MetaNetX MNXR3091

8. tryptophan synthase (indoleglycerol phosphate), EC 4.2.1.20
   C-(3-Indolyl)-glycerol 3-phosphate + L-serine → Glyceraldehyde 3-phosphate + H2O + L-tryptophan  (cytosol)
   Genes: 1005406.3.1971_10.peg or 1005406.3.1972_11.peg
   MetaNetX MNXR7565

9. (1S,2R)-1-C-(indol-3-yl)glycerol 3-phosphate, EC 4.2.1.20
   C-(3-Indolyl)-glycerol 3-phosphate ⇌ Glyceraldehyde 3-phosphate + Indole  (cytosol)
   Genes: (EC950183_RS16270 and EC950183_RS16275) or EC950183_RS22405
   MetaNetX MNXR9546

10. tryptophan synthase (indole), EC 4.2.1.122, 4.2.1.20
   Indole + L-serine → H2O + L-tryptophan  (cytosol)
   Genes: (EC950183_RS16275 and EC950183_RS16270) or EC950183_RS22405

11. L-Tryptophan Decarboxy-Lyase, EC 4.1.1.28
   H+ + L-tryptophan → CO2 + Tryptamine  (cytosol)
   Genes: EC950183_RS02315 or WP_001005582.1
   Rhea 30342; KEGG R00685; MetaNetX MNXR101250

12. Tryptophan 2-monooxygenase, EC 1.13.12.3
   O2 + L-tryptophan → CO2 + H2O + Indole-3-acetamide  (cytosol)
   MetaNetX MNXR7538

13. Tryptophanase (L-tryptophan) irreversible
   H2O + L-tryptophan → Indole + Ammonium + Pyruvate  (cytosol)

14. anthranilate synthase 2, EC 4.1.3.27
   chorismate + Ammonium → anthranilate + H2O + H+ + Pyruvate  (cytosol)
   Genes: (EC950183_RS16260 and EC950183_RS16255) or (EC950183_RS22590 or WP_000052201.1)
   MetaNetX MNXR81688

15. 5-(2-Formylethyl)-4,6-dihydroxypicolinate: NADP+ Oxidoreductase
   5-(beta-Formylethyl)-4,6-dihydroxypicolinate + H2O + NADP+ ⇌ 5-(beta-Carboxyethyl)-4,6-dihydroxypicolinate + 2 H+ + NADPH  (cytosol)
   Genes: EC950183_RS05450 or WP_000799956.1

16. 5-(2-Formylethyl)-4,6-dihydroxypicolinate: NAD+ Oxidoreductase
   5-(beta-Formylethyl)-4,6-dihydroxypicolinate + H2O + NAD+ ⇌ 5-(beta-Carboxyethyl)-4,6-dihydroxypicolinate + 2 H+ + NADH  (cytosol)
   Genes: EC950183_RS05450 or WP_000799956.1

17. Catalase, EC 1.11.1.6
   2 3-hydroxyanthranilate + 4 O2 → Cinnavalininate + 2 Hydrogen peroxide + 4 H+ + 2 superoxide  (cytosol)
   Genes: EC950183_RS14315 or EC950183_RS02380 or WP_000488340.1 or EC950183_RS19085
   KEGG R02670

18. Picolinic Acid Decarboxylase, EC 4.1.1.45
   cis,cis-2-amino-3-(3-oxoprop-1-enyl)but-2-enedioate + H+ → 2-aminomuconate 6-semialdehyde(1-) + CO2  (cytosol)
   Genes: WP_001301499.1
   Rhea 16560; KEGG R04323; MetaNetX MNXR102410

Subsystem: Tryptophan metabolism